A KEGG organism pathway
Organism: Lactococcus lactis subsp. cremoris NZ9000 (Prokaryotes > Bacteria > Bacilli > Lactococcus)
Genes are placed on KEGG's reference pathway by orthology. The organism may not use every step.

## Reactions
  2-Oxo-3-hydroxy-4-phosphobutanoate <=> O-Phospho-4-hydroxy-L-threonine. O-Phospho-4-hydroxy-L-threonine + 2-Oxoglutarate <=> 2-Oxo-3-hydroxy-4-phosphobutanoate + L-Glutamate (R05085, EC 2.6.1.52). Catalysed by phosphoserine aminotransferase: LLNZ_02900.
  O-Phospho-4-hydroxy-L-threonine => 4-Hydroxy-L-threonine. O-Phospho-4-hydroxy-L-threonine + H2O <=> 4-Hydroxy-L-threonine + Orthophosphate (R05086, EC 4.2.3.1). Catalysed by threonine synthase: LLNZ_12330.
  Pyridoxal => Pyridoxal phosphate. ATP + Pyridoxal <=> ADP + Pyridoxal phosphate (R00174, EC 2.7.1.35). Catalysed by pyridoxine kinase: LLNZ_02395.
  Pyridoxine => Pyridoxine phosphate. ATP + Pyridoxine <=> ADP + Pyridoxine phosphate (R01909, EC 2.7.1.35). Catalysed by pyridoxine kinase: LLNZ_02395.
  Pyridoxamine => Pyridoxamine phosphate. ATP + Pyridoxamine <=> ADP + Pyridoxamine phosphate (R02493, EC 2.7.1.35). Catalysed by pyridoxine kinase: LLNZ_02395.

Name of this pathway: Vitamin B6 metabolism - Lactococcus lactis subsp. cremoris NZ9000
KEGG pathway lln00750
Class: Metabolism > Metabolism of cofactors and vitamins
